Purine and Pyrimidine Biosynthesis in an organism or community that the file does not name
Subsystem of NT5075 (franciscozorrilla/melanie_screen_GEMs), a genome-scale metabolic model of an organism or community that the file does not name. It holds 21 reactions and 22 genes.
The model file names no subsystems; reactions are grouped by the subsystem or pathway that their identifiers have in BiGG, VMH, KEGG or MetaCyc, so a group may be only a fragment of its pathway.

1. Adenylosuccinate synthase, EC 6.3.4.4
   L-Aspartate + GTP + IMP → N6-(1,2-Dicarboxyethyl)-AMP + GDP + 2 H+ + Phosphate  (cytosol)
   Genes: NC_012778_1_448 or NC_012780_1_195

2. Adenylsuccinate lyase, EC 4.3.2.2
   N6-(1,2-Dicarboxyethyl)-AMP ⇌ AMP + Fumarate  (cytosol)
   Genes: NC_012778_1_418

3. Adenylosuccinate lyase, EC 4.3.2.2
   (S)-2-[5-Amino-1-(5-phospho-D-ribosyl)imidazole-4-carboxamido]succinate ⇌ 5-Amino-1-(5-Phospho-D-ribosyl)imidazole-4-carboxamide + Fumarate  (cytosol)
   Genes: NC_012778_1_418

4. Phosphoribosylaminoimidazolecarboxamide formyltransferase, EC 2.1.2.3
   10-Formyltetrahydrofolate + 5-Amino-1-(5-Phospho-D-ribosyl)imidazole-4-carboxamide ⇌ 5-Formamido-1-(5-phospho-D-ribosyl)imidazole-4-carboxamide + 5,6,7,8-Tetrahydrofolate  (cytosol)
   Genes: NC_012780_1_382

5. IMP cyclohydrolase, EC 3.5.4.10
   H2O + IMP ⇌ 5-Formamido-1-(5-phospho-D-ribosyl)imidazole-4-carboxamide  (cytosol)
   Genes: NC_012780_1_382

6. Phosphoribosylglycinamide formyltransferase, EC 2.1.2.2
   10-Formyltetrahydrofolate + N1-(5-Phospho-D-ribosyl)glycinamide ⇌ N2-Formyl-N1-(5-phospho-D-ribosyl)glycinamide + H+ + 5,6,7,8-Tetrahydrofolate  (cytosol)
   Genes: NC_012778_1_503

7. Phosphoribosylformylglycinamidine synthase, EC 6.3.5.3
   ATP + N2-Formyl-N1-(5-phospho-D-ribosyl)glycinamide + L-Glutamine + H2O → ADP + 2-(Formamido)-N1-(5-phospho-D-ribosyl)acetamidine + L-Glutamate + H+ + Phosphate  (cytosol)
   Genes: NC_012778_1_520

8. Phosphoribosylaminoimidazole synthase, EC 6.3.3.1
   ATP + 2-(Formamido)-N1-(5-phospho-D-ribosyl)acetamidine → ADP + 5-amino-1-(5-phospho-D-ribosyl)imidazole + 2 H+ + Phosphate  (cytosol)
   Genes: NC_012778_1_502

9. Aspartate carbamoyltransferase, EC 2.1.3.2
   L-Aspartate + Carbamoyl phosphate → N-Carbamoyl-L-aspartate + H+ + Phosphate  (cytosol)
   Genes: NC_012778_1_1256 and NC_012778_1_1257

10. Dihydroorotase, EC 3.5.2.3
   (S)-Dihydroorotate + H2O ⇌ N-Carbamoyl-L-aspartate + H+  (cytosol)
   Genes: NC_012778_1_484 or NC_012780_1_52

11. CTP synthase (glutamine), EC 6.3.4.2
   ATP + L-Glutamine + H2O + UTP → ADP + CTP + L-Glutamate + 2 H+ + Phosphate  (cytosol)
   Genes: NC_012778_1_1583

12. Dihydroorotic acid (menaquinone-8)
   (S)-Dihydroorotate + Menaquinone 8 → Menaquinol 8 + Orotate  (cytosol)
   Genes: NC_012778_1_486 or NC_012778_1_487

13. Orotate phosphoribosyltransferase, EC 2.4.2.10
   Orotidine 5'-phosphate + Diphosphate ⇌ Orotate + 5-Phospho-alpha-D-ribose 1-diphosphate  (cytosol)
   Genes: NC_012778_1_496

14. Glutamine phosphoribosyldiphosphate amidotransferase, EC 2.4.2.14
   L-Glutamine + H2O + 5-Phospho-alpha-D-ribose 1-diphosphate → L-Glutamate + Diphosphate + 5-Phospho-beta-D-ribosylamine  (cytosol)
   Genes: NC_012778_1_409

15. Phosphoribosylglycinamide synthase, EC 6.3.4.13
   ATP + Glycine + 5-Phospho-beta-D-ribosylamine ⇌ ADP + N1-(5-Phospho-D-ribosyl)glycinamide + H+ + Phosphate  (cytosol)
   Genes: NC_012778_1_504

16. Dihydoorotic acid dehydrogenase  irreversible, EC 1.3.99.11
   (S)-Dihydroorotate + O2 → Hydrogen peroxide + Orotate  (cytosol)
   Genes: NC_012778_1_486 and NC_012778_1_487

17. IMP dehydrogenase, EC 1.1.1.205
   H2O + IMP + NAD+ → H+ + NADH + Xanthosine 5'-phosphate  (cytosol)
   Genes: NC_012778_1_475

18. GMP synthase, EC 6.3.5.2
   ATP + L-Glutamine + H2O + Xanthosine 5'-phosphate → AMP + L-Glutamate + GMP + 2 H+ + Diphosphate  (cytosol)
   Genes: NC_012778_1_1697

19. Guanylate kinase  GMPdATP, EC 2.7.4.8
   DATP + GMP ⇌ DADP + GDP  (cytosol)
   Genes: NC_012778_1_1056

20. Orotidine-5'-phosphate decarboxylase, EC 4.1.1.23
   H+ + Orotidine 5'-phosphate → CO2 + UMP  (cytosol)
   Genes: NC_012778_1_485

21. Phosphoribosylaminoimidazolesuccinocarboxamide synthase, EC 6.3.2.6
   5-amino-1-(5-phospho-D-ribosyl)imidazole-4-carboxylate + L-Aspartate + ATP → (S)-2-[5-Amino-1-(5-phospho-D-ribosyl)imidazole-4-carboxamido]succinate + ADP + H+ + Phosphate  (cytosol)
   Genes: NC_012778_1_408

Genes: NC_012778_1_418, NC_012778_1_448, NC_012780_1_195, NC_012780_1_382, NC_012778_1_1256, NC_012778_1_1257, NC_012778_1_1583, NC_012778_1_486, NC_012778_1_487, NC_012778_1_484, NC_012780_1_52, NC_012778_1_503, NC_012778_1_1056, NC_012778_1_409, NC_012778_1_1697, NC_012778_1_475, NC_012778_1_485, NC_012778_1_496, NC_012778_1_504, NC_012778_1_502, NC_012778_1_408, NC_012778_1_520